AGORA 1.03 Corynebacterium kroppenstedtii DSM 44385, a genome-scale metabolic model of Corynebacterium kroppenstedtii DSM 44385: subsystems with one or two reactions

1. 1,2-dihydrodihydroxybenzoate dehydrogenase, EC 1.3.1.25
   cis-1,2-dihydroxycyclohexa-3,5-diene-1-carboxylate + Nicotinamide adenine dinucleotide -> Catechol + carbon dioxide + proton + Nicotinamide adenine dinucleotide - reduced  (cytosol)
   Genes: g.2752.peg.911
Subsystem: Benzoate degradation

1. Glucose-1-Phosphate Thymidylyltransferase, EC 2.7.7.24
   dTTP + D-Glucose 1-phosphate + proton -> dTDP-glucose(2-) + Diphosphate  (cytosol)
   Genes: g.2752.peg.1193
2. DTDPglucose 4, 6-Dehydratase, EC 4.2.1.46
   dTDP-glucose(2-) -> dTDP-4-dehydro-6-deoxy-alpha-D-glucose(2-) + Water  (cytosol)
   Genes: g.2752.peg.1797
Subsystem: Nucleotide sugar metabolism

1. glutamyl-tRNA reductase, EC 1.2.1.70
   L-Glutamyl-tRNA(Glu) + proton + Nicotinamide adenine dinucleotide phosphate - reduced -> L-Glutamate 1-semialdehyde + Nicotinamide adenine dinucleotide phosphate + tRNA (Glu)  (cytosol)
   Genes: g.2752.peg.1098
2. Glutamyl-tRNA synthetase, EC 6.1.1, 6.1.1.17, 6.1.1.24
   ATP + L-glutamate(1-) + tRNA (Glu) -> AMP + L-Glutamyl-tRNA(Glu) + Diphosphate  (cytosol)
   Genes: g.2752.peg.76
Subsystem: tRNA Charging

1. GTP Cyclohydrolase I, EC 3.5.4.16
   GTP + Water -> 7,8-dihydroneopterin 3-triphosphate(4-) + Formate + proton  (cytosol)
   Genes: 645127.4.peg.1705
Subsystem: Tetrahydrobiopterin metabolism

1. Carboxylic Acid Dissociation
   carbon dioxide + Water <-> proton + Bicarbonate  (cytosol)
   Genes: g.2752.peg.1656
2. Peroxidase (Multiple Substrates), EC 1.11.1.21, 1.11.1.6, 1.11.1.7
   Hydrogen peroxide + methanol -> formaldehyde + 2 Water  (cytosol)
   Genes: g.2752.peg.1399
Subsystem: Miscellaneous

1. Palmitoyl Coenzyme A Hydrolase
   choloyl-CoA(4-) + Water -> Cholate + Coenzyme A + proton  (cytosol)
   Genes: g.2752.peg.1627
Subsystem: Bile acid synthesis

1. RE1944, EC 2.7.7.63, 6.3.1.20
   ATP + Lipoate <-> lipoyl-AMP(1-) + Diphosphate  (cytosol)
   Genes: g.2752.peg.1738 or g.2752.peg.125
Subsystem: Lipoate metabolism

1. Selanocystathionine Beta-Synthase, EC 4.2.1.22
   Selenohomocysteine + L-serine -> Water + Selenocystathionine  (cytosol)
   Genes: g.2752.peg.2009
Subsystem: Selenoamino acid metabolism

1. Peptide-methionine thioredoxin-disulfide S-oxidoreductase
   Water + Peptide-L-methionine + Oxidized thioredoxin <-> Peptide-L-methionine (R)-S-oxide + Reduced thioredoxin  (cytosol)
   Genes: g.2752.peg.652
Subsystem: Others

1. ATP:Pantothenate 4-Phosphotransferase, EC 2.7.1.33
   N-[(R)-pantothenoyl]-L-cysteinate + ATP <-> N-((R)-4-Phosphopantothenoyl)-L-cysteine + ADP + proton  (cytosol)
   Genes: g.2752.peg.1269
Subsystem: CoA catabolism